Vitamins and Cofactor Biosynthesis in Vibrio natriegens
Subsystem of Vibrio-natriegens-CCUG16371-M9 (27410/27410-2020-group-project-group-7_vibrio-natriegens), a genome-scale metabolic model of Vibrio natriegens. It holds 4 reactions and 2 genes.
The model file names no subsystems; reactions are grouped by the subsystem or pathway that their identifiers have in BiGG, VMH, KEGG or MetaCyc, so a group may be only a fragment of its pathway.

reaction | equation | compartment | EC | gene rule | PMID
Acyl Carrier Protein Synthase | CoA + H2O -> 2 H+ + Pantetheine 4'-phosphate + Adenosine 3',5'-bisphosphate | cytosol | 3.6.1.- | WP_020335522.1 | -
Hydroxymethylpyrimidine kinase (CTP) | 4-Amino-5-hydroxymethyl-2-methylpyrimidine + CTP -> 4-Amino-2-methyl-5-phosphomethylpyrimidine + CDP + H+ | cytosol | - | WP_020335114.1 | -
Hydroxymethylpyrimidine kinase (UTP) | 4-Amino-5-hydroxymethyl-2-methylpyrimidine + UTP -> 4-Amino-2-methyl-5-phosphomethylpyrimidine + H+ + UDP | cytosol | - | WP_020335114.1 | -
Hydroxymethylpyrimidine kinase (GTP) | 4-Amino-5-hydroxymethyl-2-methylpyrimidine + GTP -> 4-Amino-2-methyl-5-phosphomethylpyrimidine + GDP + H+ | cytosol | - | WP_020335114.1 | -

Genes: WP_020335522.1, WP_020335114.1